Fructose and mannose metabolism in an organism or community that the file does not name
Subsystem of Model Exported from COBRA Toolbox (emilpaulitz/PCM), a genome-scale metabolic model of an organism or community that the file does not name. It holds 9 reactions and 5 genes.

1. D-glyceraldehyde-3-phosphate aldose-ketose-isomerase, EC 5.3.1.1
   Glyceraldehyde 3-phosphate <-> glycerone phosphate  (chloroplast)
   Genes: ATBla_1_2G21180

2. ATP:D-fructose 6-phosphotransferase, EC 2.7.1.1, 2.7.1.4
   Adenosine 5-triphosphate + H+, proton + D-Fructose -> Adenosine 5-diphosphate + D-Fructose 6-phosphate  (chloroplast)
   Genes: At1g66430

3. ATP:D-fructose-6-phosphate 1-phosphotransferase, EC 2.7.1.11
   Adenosine 5-triphosphate + H+, proton + D-Fructose 6-phosphate -> Adenosine 5-diphosphate + Fructose 1,6-bisphosphate  (chloroplast)
   Genes: ATBla_1_2G22350 or ATBla_1_5G60310

4. D-mannose-6-phosphate aldose-ketose-isomerase, EC 5.3.1.8
   2 H+, proton + D-Mannose 6-phosphate <-> D-Fructose 6-phosphate  (chloroplast)
   Note: Evidence and GPR from Uniprot or BRENDA

5. D-mannose 6-phosphate 1,6-phosphomutase, EC 5.4.2.8
   2 H+, proton + D-Mannose 6-phosphate <-> D-Mannose 1-phosphate  (chloroplast)
   Note: Evidence and GPR from Uniprot or BRENDA

6. GTP:alpha-D-mannose-1-phosphate guanylyltransferase, EC 2.7.7.13
   Guanosine triphosphate + H+, proton + D-Mannose 1-phosphate -> Diphosphate, Pyrophosphate + GDP-mannose  (chloroplast)
   Note: Imported from aragem model, gpr from Uniprot

7. GDP-alpha-D-mannose 4,6-hydro-lyase (GDP-4-dehydro-alpha-D-rhamnose-forming);, EC 4.2.1.47
   GDP-mannose -> H2O, water + GDP-4-dehydro-6-deoxy-D-mannose  (chloroplast)
   Genes: At5g66280
   Note: Evidence and GPR from Uniprot or BRENDA

8. GDP-L-fucose:NADP+ 4-oxidoreductase (3,5-epimerizing), EC 1.1.1.271
   NADPH + H+, proton + GDP-4-dehydro-6-deoxy-D-mannose -> NADP+ + GDP-L-fucose  (chloroplast)
   Note: Imported from aragem model, gpr from Uniprot

9. GDP:D-mannose-1-phosphate guanylyltransferase, EC 2.7.7.22
   Guanosine diphosphate + H+, proton + D-Mannose 1-phosphate -> Orthophosphate + GDP-mannose  (chloroplast)
   Note: Evidence and GPR from Uniprot or BRENDA

Genes: ATBla_1_2G22350, ATBla_1_5G60310, ATBla_1_2G21180, At1g66430, At5g66280